One subsystem of GCA_036503815.1 (dienerlab/2026_strain_course), a genome-scale metabolic model of an organism or community that the file does not name: 21 reactions and 7 genes.

reaction | equation | compartment | EC | gene rule | PMID
ATP:2'-deoxy-5-hydroxymethylcytidine-5'-diphosphate phosphotransferase | ATP + 2'-Deoxy-5-hydroxymethylcytidine-5'-diphosphate <-> ADP + 2'-Deoxy-5-hydroxymethylcytidine-5'-triphosphate | cytosol | 2.7.4.6 | AP027764_1_1292 or AP027764_1_3336 | -
ATP:UDP phosphotransferase | ATP + UDP <-> ADP + UTP | cytosol | 2.7.4.6 | AP027764_1_1292 or AP027764_1_3336 | -
Anaerobic Uridine desoxribonucleotide-triphosphate reductase | H+ + UTP + Formate -> H2O + CO2 + dUTP | cytosol | 1.1.98.6 | AP027764_1_4025 | -
ATP:dUDP phosphotransferase | ATP + dUDP <-> ADP + dUTP | cytosol | 2.7.4.6 | AP027764_1_1292 or AP027764_1_3336 | -
ATP:GDP phosphotransferase | ATP + GDP <-> ADP + GTP | cytosol | 2.7.4.6 | AP027764_1_1292 or AP027764_1_3336 | -
ATP:nucleoside-diphosphate phosphotransferase | ATP + NDP <-> ADP + NTP | cytosol | 2.7.4.6 | AP027764_1_1292 or AP027764_1_3336 | -
ATP:CDP phosphotransferase | ATP + CDP <-> ADP + CTP | cytosol | 2.7.4.6 | AP027764_1_1292 or AP027764_1_3336 | -
Anaerobic Cytosine desoxribonucleotide-triphosphate reductase | H+ + Formate + CTP -> H2O + CO2 + dCTP | cytosol | 1.1.98.6 | AP027764_1_4025 | -
ATP:dCDP phosphotransferase | ATP + dCDP <-> ADP + dCTP | cytosol | 2.7.4.6 | AP027764_1_1292 or AP027764_1_3336 | -
ATP:IDP phosphotransferase | ATP + IDP <-> ADP + ITP | cytosol | 2.7.4.6 | AP027764_1_1292 or AP027764_1_3336 | -
ATP:dTDP phosphotransferase | ATP + dTDP <-> ADP + TTP | cytosol | 2.7.4.6 | AP027764_1_1292 or AP027764_1_3336 | -
ATP:dIDP phosphotransferase | ATP + dIDP <-> ADP + dITP | cytosol | 2.7.4.6 | AP027764_1_1292 or AP027764_1_3336 | -
Anaerobic Adenosine desoxribonucleotide-triphosphate reductase | H+ + ATP + Formate -> H2O + CO2 + dATP | cytosol | 1.1.98.6 | AP027764_1_4025 | -
ATP:dADP phosphotransferase | ATP + dADP <-> ADP + dATP | cytosol | 2.7.4.6 | AP027764_1_1292 or AP027764_1_3336 | -
Anaerobic Guanine desoxribonucleotide-triphosphate reductase | H+ + Formate + GTP -> H2O + CO2 + dGTP | cytosol | 1.1.98.6 | AP027764_1_4025 | -
ATP:dGDP phosphotransferase | ATP + dGDP <-> ADP + dGTP | cytosol | 2.7.4.6 | AP027764_1_1292 or AP027764_1_3336 | -
2'-Deoxyadenosine 5'-diphosphate:oxidized-thioredoxin 2'-oxidoreductase | ADP + trdrd -> H2O + dADP + trdox | cytosol | 1.17.4.1 | (AP027764_1_1115 or AP027764_1_1561) and (AP027764_1_1116 or AP027764_1_1562) | -
2'-Deoxyribonucleoside diphosphate:oxidized-thioredoxin 2'-oxidoreductase | H2O + trdox + 2'-Deoxyribonucleoside diphosphate <-> trdrd + Ribonucleoside diphosphate | cytosol | 1.17.4.1 | (AP027764_1_1115 or AP027764_1_1561) and (AP027764_1_1116 or AP027764_1_1562) | -
2'-Deoxyguanosine 5'-diphosphate:oxidized-thioredoxin 2'-oxidoreductase | GDP + trdrd -> H2O + dGDP + trdox | cytosol | 1.17.4.1 | (AP027764_1_1115 or AP027764_1_1561) and (AP027764_1_1116 or AP027764_1_1562) | -
2'-Deoxyuridine 5'-diphosphate:oxidized-thioredoxin 2'-oxidoreductase | UDP + trdrd -> H2O + dUDP + trdox | cytosol | 1.17.4.1 | (AP027764_1_1115 or AP027764_1_1561) and (AP027764_1_1116 or AP027764_1_1562) | -
2'-Deoxycytidine diphosphate:oxidized-thioredoxin 2'-oxidoreductase | CDP + trdrd -> H2O + dCDP + trdox | cytosol | 1.17.4.1 | (AP027764_1_1115 or AP027764_1_1561) and (AP027764_1_1116 or AP027764_1_1562) | -

Subsystem: guanosine deoxyribonucleotides de novo biosynthesis II